One subsystem of AGORA2 Neisseria sicca C2010005502, a genome-scale metabolic model of Neisseria sicca C2010005502, version 2.01: 23 reactions and 12 genes.
Reactions are grouped by the subsystem they have in other AGORA2 strains.

1. (R)-2,3-Dihydroxy-3-methylpentanoate:NADP+ oxidoreductase, EC 1.1.1.86
   (R)-2,3-Dihydroxy-3-methylpentanoate + NADP+ ⇌ (R)-3-Hydroxy-3-methyl-2-oxopentanoate + H+ + NADPH  (cytoplasm)
   Genes: DBZ16_RS03375
   MetaNetX MNXR83171

2. (S)-2-Aceto-2-hydroxybutanoate isomerase, EC 1.1.1.86, 5.4.99.3
   (S)-2-Aceto-2-hydroxybutanoate ⇌ (R)-3-Hydroxy-3-methyl-2-oxopentanoate  (cytoplasm)
   Genes: DBZ16_RS03375
   MetaNetX MNXR76597

3. acyl-CoA dehydrogenase (Isobutiryl-CoA), EC 1.3.8.1
   2 isobutyryl-CoA(4-) + O2 → 2 2-Methylprop-2-enoyl-CoA + 2 H2O  (cytoplasm)
   Genes: DBZ16_RS07470
   MetaNetX MNXR428

4. dihydroxy-acid dehydratase (2,3-dihydroxy-3-methylbutanoate), EC 4.2.1.9
   (R)-2,3-Dihydroxy-3-methylbutanoate → 3-methyl-2-oxobutanoate + H2O  (cytoplasm)
   Genes: DBZ16_RS00510
   MetaNetX MNXR68691

5. 3-methyl-2-oxobutanoate synthase, EC 2.3.3.13, 4.1.3.12
   3-Carboxy-3-hydroxy-4-methylpentanoate + CoA + H+ ⇌ 3-methyl-2-oxobutanoate + Acetyl-CoA + H2O  (cytoplasm)
   Genes: DBZ16_RS02115
   MetaNetX MNXR3135

6. Valine Transaminase, EC 2.6.1.42, 2.6.1.6
   2-Oxoglutarate + L-valine ⇌ 3-methyl-2-oxobutanoate + L-glutamate  (cytoplasm)
   Genes: DBZ16_RS05335
   KEGG R01214; MetaNetX MNXR96230

7. Valine-pyruvate aminotransferase, reversible, EC 2.6.1.66
   Pyruvate + L-valine ⇌ 3-methyl-2-oxobutanoate + L-alanine  (cytoplasm)
   Genes: DBZ16_RS06575
   MetaNetX MNXR5342

8. Isoleucine Transaminase, EC 2.6.1.42
   2-Oxoglutarate + L-isoleucine ⇌ 3-methyl-2-oxopentanoate + L-glutamate  (cytoplasm)
   Genes: DBZ16_RS05335
   Rhea 24804; KEGG R02199; MetaNetX MNXR96228

9. 2-oxoisovalerate dehydrogenase (acylating; 3-methyl-2-oxopentanoate), EC 1.2.1.25
   3-methyl-2-oxopentanoate + CoA + NAD+ → 2-methylbutanoyl-CoA(4-) + CO2 + NADH  (cytoplasm)
   MetaNetX MNXR79602

10. (S)-2-methylbutanoyl-CoA:oxygen 2,3-oxidoreductase, EC 1.3.8.1
   2 2-methylbutanoyl-CoA(4-) + O2 → 2 2-methylcrotonoyl-CoA(4-) + 2 H2O  (cytoplasm)
   Genes: DBZ16_RS07470
   MetaNetX MNXR79601

11. Leucine Transaminase, EC 2.6.1.42, 2.6.1.6, 2.6.1.67
   2-Oxoglutarate + L-leucine ⇌ 4-methyl-2-oxopentanoate + L-glutamate  (cytoplasm)
   Genes: DBZ16_RS05335
   Rhea 18324; KEGG R01090; MetaNetX MNXR96229

12. 2-oxoisovalerate dehydrogenase (acylating; 4-methyl-2-oxopentaoate), EC 1.2.1.25
   4-methyl-2-oxopentanoate + CoA + NAD+ ⇌ CO2 + Isovaleryl-CoA + NADH  (cytoplasm)
   MetaNetX MNXR3955

13. Dihydroxy-acid dehydratase (2,3-dihydroxy-3-methylpentanoate), EC 4.2.1.9
   (R)-2,3-Dihydroxy-3-methylpentanoate → 3-methyl-2-oxopentanoate + H2O  (cytoplasm)
   Genes: DBZ16_RS00510
   MetaNetX MNXR79704

14. 3-isopropylmalate dehydrogenase (EC 1.1.1.85)
   3-Carboxy-2-hydroxy-4-methylpentanoate + NAD+ ⇌ 3-Carboxy-4-methyl-2-oxopentanoate + H+ + NADH  (cytoplasm)
   Genes: DBZ16_RS02955
   MetaNetX MNXR3132

15. 3-isopropylmalate dehydratase, EC 4.2.1.33
   3-Carboxy-2-hydroxy-4-methylpentanoate ⇌ 2-Isopropylmaleate + H2O  (cytoplasm)
   Genes: DBZ16_RS02935 or DBZ16_RS02920 or (DBZ16_RS02935 and DBZ16_RS02920)
   MetaNetX MNXR3134

16. 2-isopropylmalate hydratase, EC 4.2.1.33
   2-Isopropylmaleate + H2O ⇌ 3-Carboxy-3-hydroxy-4-methylpentanoate  (cytoplasm)
   Genes: DBZ16_RS02935 or DBZ16_RS02920 or (DBZ16_RS02935 and DBZ16_RS02920)
   MetaNetX MNXR3133

17. ketol-acid reductoisomerase (2,3-dihydroxy-3-methylbutanoate), EC 1.1.1.86
   (R)-2,3-Dihydroxy-3-methylbutanoate + NADP+ ⇌ (S)-2-Acetolactate + H+ + NADPH  (cytoplasm)
   Genes: DBZ16_RS03375
   MetaNetX MNXR69294

18. 2-Acetolactate pyruvate-lyase (carboxylating), EC 2.2.1.6
   (S)-2-Acetolactate + Thiamine diphosphate ⇌ Hydroxy ethyl Thiamin diphosphate + Pyruvate  (cytoplasm)
   Genes: DBZ16_RS03385 and DBZ16_RS03390
   MetaNetX MNXR70454

19. (S)-2-Aceto-2-hydroxybutanoate pyruvate-lyase (carboxylating), EC 2.2.1.6
   2-Oxobutanoate + Hydroxy ethyl Thiamin diphosphate ⇌ (S)-2-Aceto-2-hydroxybutanoate + Thiamine diphosphate  (cytoplasm)
   Genes: DBZ16_RS03390 and DBZ16_RS03385
   MetaNetX MNXR79679

20. pyruvatethiamin diphosphate acetaldehydetransferase, EC 2.2.1.6
   H+ + Pyruvate + Thiamine diphosphate → CO2 + Hydroxy ethyl Thiamin diphosphate  (cytoplasm)
   Genes: (DBZ16_RS03385 and DBZ16_RS03390) or DBZ16_RS00305
   MetaNetX MNXR73600

21. Lipoamide synthase, EC 1.2.4.1
   S-Acetyldihydrolipoamide + Thiamine diphosphate → Hydroxy ethyl Thiamin diphosphate + lipoamide  (cytoplasm)
   Genes: DBZ16_RS00305
   MetaNetX MNXR79609

22. (S)-2-Acetolactate isomerase, EC 5.4.99.3, 1.1.1.86
   (S)-2-Acetolactate ⇌ 2-Oxo-3-hydroxyisovalerate  (cytoplasm)
   Genes: DBZ16_RS03375
   MetaNetX MNXR74397

23. ketol-acid reductoisomerase (2,3-dihydroxy-3-methylbutanoate), EC 1.1.1.86
   (R)-2,3-Dihydroxy-3-methylbutanoate + NADP+ ⇌ 2-Oxo-3-hydroxyisovalerate + H+ + NADPH  (cytoplasm)
   Genes: DBZ16_RS03375
   MetaNetX MNXR74267

Genes: DBZ16_RS03375, DBZ16_RS02115, DBZ16_RS03390, DBZ16_RS03385, DBZ16_RS00305, DBZ16_RS07470, DBZ16_RS00510, DBZ16_RS05335, DBZ16_RS02955, DBZ16_RS02935, DBZ16_RS02920, DBZ16_RS06575

Subsystem: Valine, leucine, and isoleucine metabolism